Lactobacillus paracasei subsp. paracasei Lpp48 (Tjmoutinho/Lactobacillus): Pyrimidine metabolism
Organism: Lacticaseibacillus paracasei subsp. paracasei Lpp48
44 reactions and 39 genes.
The model file names no subsystems; reactions are grouped by the subsystem or pathway that their identifiers have in BiGG, VMH, KEGG or MetaCyc, so a group may be only a fragment of its pathway.

reaction | equation | compartment | EC | gene rule | PMID
rxn00364_c: ATP:CMP phosphotransferase | ATP + CMP + H+ <=> ADP + CDP | cytosol | 2.7.4.14, 2.7.4.25 | 1256217_._3_._peg_._1842 | -
rxn06076_c: 2'-Deoxycytidine diphosphate:oxidized-thioredoxin 2'-oxidoreductase | CDP + trdrd => H2O + dCDP + trdox | cytosol | 1.17.4.1 | (1256217_._3_._peg_._1779 or 1256217_._3_._peg_._1780) and 1256217_._3_._peg_._1781 and 1256217_._3_._peg_._998 | -
rxn01673_c: ATP:dCDP phosphotransferase | ATP + dCDP <=> ADP + dCTP | cytosol | 2.7.4.6 | 1256217_._3_._peg_._2413 | -
rxn01219_c: ATP:dCMP phosphotransferase | ATP + H+ + dCMP <=> ADP + dCDP | cytosol | 2.7.4.14, 2.7.4.25 | 1256217_._3_._peg_._1842 | -
rxn05289_c: NADPH:oxidized-thioredoxin oxidoreductase | NADPH + H+ + trdox <=> NADP + trdrd | cytosol | 1.6.4.5, 1.8.1.9 | 1256217_._3_._peg_._1395 or 1256217_._3_._peg_._534 | -
rxn05235_c: 2'-Deoxyuridine 5'-triphosphate:oxydized-thioredoxin 2'-oxidoreductase | CTP + trdrd => H2O + dCTP + trdox | cytosol | 1.17.4.2 | 1256217_._3_._peg_._42 | -
rxn05236_c: 2'-Deoxyuridine 5'-triphosphate:oxydized-thioredoxin 2'-oxidoreductase | UTP + trdrd => H2O + dUTP + trdox | cytosol | 1.17.4.2 | 1256217_._3_._peg_._42 | -
rxn01678_c: ATP:dUDP phosphotransferase | ATP + dUDP <=> ADP + dUTP | cytosol | 2.7.4.6 | 1256217_._3_._peg_._2413 | -
rxn01519_c: dUTP nucleotidohydrolase | H2O + dUTP => PPi + 2 H+ + dUMP | cytosol | 3.6.1.19, 3.6.1.23 | 1256217_._3_._peg_._1141 or 1256217_._3_._peg_._1569 | -
rxn01518_c: ATP:deoxyuridine 5'-phosphotransferase | ATP + Deoxyuridine <=> ADP + H+ + dUMP | cytosol | 2.7.1.21 | 1256217_._3_._peg_._659 | -
rxn01517_c: ATP:dUMP phosphotransferase | ATP + H+ + dUMP <=> ADP + dUDP | cytosol | 2.7.4.4, 2.7.4.9 | 1256217_._3_._peg_._1873 | -
rxn01520_c: 5,10-Methylenetetrahydrofolate:dUMP C-methyltransferase | 5-10-Methylenetetrahydrofolate + dUMP => dTMP + Dihydrofolate | cytosol | 2.1.1.45 | 1256217_._3_._peg_._256 | -
rxn01143_c: ATP:thymidine 5'-phosphotransferase | ATP + Thymidine <=> ADP + H+ + dTMP | cytosol | 2.7.1.21 | 1256217_._3_._peg_._659 | -
rxn01513_c: ATP:dTMP phosphotransferase | ATP + H+ + dTMP <=> ADP + dTDP | cytosol | 2.7.4.12, 2.7.4.13, 2.7.4.9 | 1256217_._3_._peg_._2208 | -
rxn01512_c: ATP:dTDP phosphotransferase | ATP + dTDP <=> ADP + TTP | cytosol | 2.7.4.6 | 1256217_._3_._peg_._2413 | -
rxn06075_c: 2'-Deoxyuridine 5'-diphosphate:oxidized-thioredoxin 2'-oxidoreductase | UDP + trdrd => H2O + dUDP + trdox | cytosol | 1.17.4.1 | (1256217_._3_._peg_._1779 or 1256217_._3_._peg_._1780) and 1256217_._3_._peg_._1781 and 1256217_._3_._peg_._998 | -
rxn00409_c: ATP:CDP phosphotransferase | ATP + CDP <=> ADP + CTP | cytosol | 2.7.4.6 | 1256217_._3_._peg_._2413 | -
rxn00410_c: UTP:ammonia ligase(ADP-forming) | ATP + NH3 + UTP <=> ADP + Phosphate + CTP + 2 H+ | cytosol | 6.3.4.2 | (1256217_._3_._peg_._571 or 1256217_._3_._peg_._572) or 1256217_._3_._peg_._2004 | -
rxn01217_c: dCMP aminohydrolase | H2O + H+ + dCMP => NH3 + dUMP | cytosol | 3.5.4.12 | 1256217_._3_._peg_._311 | -
rxn01465_c: (S)-Dihydroorotate amidohydrolase | H2O + S-Dihydroorotate <=> H+ + N-Carbamoyl-L-aspartate | cytosol | 3.5.2.3 | 1256217_._3_._peg_._271 or 1256217_._3_._peg_._754 | -
rxn00707_c: ITP:cytidine 5'-phosphotransferase | ITP + Cytidine <=> CMP + H+ + IDP | cytosol | 2.7.1.48 | 1256217_._3_._peg_._1842 | -
rxn00715_c: ITP:uridine 5'-phosphotransferase | ITP + Uridine <=> H+ + IDP + UMP | cytosol | 2.7.1.48 | 1256217_._3_._peg_._2481 or 1256217_._3_._peg_._2482 | -
rxn00713_c: GTP:uridine 5'-phosphotransferase | GTP + Uridine <=> GDP + H+ + UMP | cytosol | 2.7.1.48 | 1256217_._3_._peg_._2481 or 1256217_._3_._peg_._2482 | -
rxn00119_c: ATP:UMP phosphotransferase | ATP + H+ + UMP <=> ADP + UDP | cytosol | 2.7.4.14, 2.7.4.22, 2.7.4.4 | 1256217_._3_._peg_._885 or 1256217_._3_._peg_._1873 | -
rxn00709_c: ATP:uridine 5'-phosphotransferase | ATP + Uridine <=> ADP + H+ + UMP | cytosol | 2.7.1.48 | 1256217_._3_._peg_._2481 or 1256217_._3_._peg_._2482 | -
rxn00369_c: GTP:cytidine 5'-phosphotransferase | GTP + Cytidine <=> GDP + CMP + H+ | cytosol | 2.7.1.-, 2.7.1.48 | 1256217_._3_._peg_._2481 or 1256217_._3_._peg_._2482 | -
rxn02762_c: 2',3'-Cyclic CMP 3'-nucleotidohydrolase | H2O + 2',3'-Cyclic CMP => H+ + 3'-CMP | cytosol | 3.1.4.16 | 1256217_._3_._peg_._2459 | -
rxn02522_c: 2',3'-Cyclic UMP 3'-nucleotidohydrolase | H2O + 2',3'-Cyclic UMP => H+ + 3'-UMP | cytosol | 3.1.4.16 | 1256217_._3_._peg_._2459 | -
rxn00414_c: hydrogen-carbonate:L-glutamine amido-ligase (ADP-forming, carbamate-phosphorylating) | H2O + 2 ATP + L-Glutamine + H2CO3 => 2 ADP + Phosphate + L-Glutamate + 2 H+ + Carbamoylphosphate | cytosol | 6.3.5.5 | 1256217_._3_._peg_._2403 | -
rxn01018_c: Carbamoyl-phosphate:L-aspartate carbamoyltransferase | L-Aspartate + Carbamoylphosphate => Phosphate + H+ + N-Carbamoyl-L-aspartate | cytosol | 2.1.3.2 | 1256217_._3_._peg_._272 | -
rxn00365_c: ATP:cytidine 5'-phosphotransferase | ATP + Cytidine <=> ADP + CMP + H+ | cytosol | 2.7.1.-, 2.7.1.213, 2.7.1.48 | 1256217_._3_._peg_._2481 or 1256217_._3_._peg_._2482 | -
rxn01800_c: Deoxycytidine aminohydrolase | H2O + H+ + Deoxycytidine => NH3 + Deoxyuridine | cytosol | 3.5.4.14, 3.5.4.5 | 1256217_._3_._peg_._400 | -
rxn01799_c: deoxyuridine:orthophosphate 2-deoxy-D-ribosyltransferase | Phosphate + Deoxyuridine <=> Uracil + deoxyribose-1-phosphate | cytosol | 2.4.2.1, 2.4.2.23, 2.4.2.3 | 1256217_._3_._peg_._376 or 1256217_._3_._peg_._377 | -
rxn00776_c: uracil hydro-lyase (adding D-ribose 5-phosphate;pseudouridine-5'-phosphate-forming) | Uracil + ribose-5-phosphate => H2O + Pseudouridine 5'-phosphate | cytosol | 3.2.-.-, 4.2.1.70 | 1256217_._3_._peg_._2215 and 1256217_._3_._peg_._275 and 1256217_._3_._peg_._968 | -
rxn00711_c: UMP:diphosphate phospho-alpha-D-ribosyltransferase | Uracil + PRPP => PPi + H+ + UMP | cytosol | 2.4.2.9 | 1256217_._3_._peg_._274 and 1256217_._3_._peg_._751 | -
rxn01366_c: Uridine:phosphate alpha-D-ribosyltransferase | Phosphate + Uridine <=> Uracil + Ribose 1-phosphate | cytosol | 2.4.2.2, 2.4.2.3 | 1256217_._3_._peg_._376 or 1256217_._3_._peg_._377 | -
rxn01648_c: Cytidine:orthophosphate alpha-D-ribosyltransferase | Phosphate + Cytidine <=> Cytosine + Ribose 1-phosphate | cytosol | 2.4.2.2 | 1256217_._3_._peg_._376 or 1256217_._3_._peg_._377 | -
rxn01360_c: (S)-dihydroorotate:fumarate oxidoreductase | O2 + S-Dihydroorotate => H2O2 + Orotate | cytosol | 1.3.3.1, 1.3.98.1 | 1256217_._3_._peg_._2165 or 1256217_._3_._peg_._431 | -
rxn01362_c: Orotidine-5'-phosphate:diphosphate phospho-alpha-D-ribosyl-transferase | PRPP + Orotate => PPi + H+ + Orotidylic acid | cytosol | 2.4.2.10 | 1256217_._3_._peg_._853 | -
rxn00710_c: orotidine-5'-phosphate carboxy-lyase (UMP-forming) | H+ + Orotidylic acid => CO2 + UMP | cytosol | 4.1.1.23 | 1256217_._3_._peg_._854 | -
rxn01368_c: Cytidine aminohydrolase | H2O + H+ + Cytidine => NH3 + Uridine | cytosol | 3.5.4.5 | 1256217_._3_._peg_._400 | -
rxn00117_c: ATP:UDP phosphotransferase | ATP + UDP <=> ADP + UTP | cytosol | 2.7.4.6 | 1256217_._3_._peg_._2413 | -
rxn00412_c: UTP:L-glutamine amido-ligase (ADP-forming) | H2O + ATP + L-Glutamine + UTP => ADP + Phosphate + L-Glutamate + CTP + 2 H+ | cytosol | 6.3.4.2 | (1256217_._3_._peg_._571 or 1256217_._3_._peg_._572) or 1256217_._3_._peg_._2004 | -
rxn00368_c: UTP:cytidine 5'-phosphotransferase | UTP + Cytidine <=> UDP + CMP + H+ | cytosol | 2.7.1.48 | 1256217_._3_._peg_._2481 or 1256217_._3_._peg_._2482 | -

Genes: 1256217_._3_._peg_._1842, 1256217_._3_._peg_._2413, 1256217_._3_._peg_._42, 1256217_._3_._peg_._854, 1256217_._3_._peg_._311, 1256217_._3_._peg_._853, 1256217_._3_._peg_._271, 1256217_._3_._peg_._754, 1256217_._3_._peg_._2481, 1256217_._3_._peg_._2482, 1256217_._3_._peg_._2459, 1256217_._3_._peg_._659, 1256217_._3_._peg_._2215, 1256217_._3_._peg_._275, 1256217_._3_._peg_._968, 1256217_._3_._peg_._274, 1256217_._3_._peg_._751, 1256217_._3_._peg_._571, 1256217_._3_._peg_._572, 1256217_._3_._peg_._2004, 1256217_._3_._peg_._272, 1256217_._3_._peg_._2403, 1256217_._3_._peg_._376, 1256217_._3_._peg_._377, 1256217_._3_._peg_._1873, 1256217_._3_._peg_._400, 1256217_._3_._peg_._2165, 1256217_._3_._peg_._431, 1256217_._3_._peg_._1779, 1256217_._3_._peg_._1780, 1256217_._3_._peg_._1781, 1256217_._3_._peg_._998, 1256217_._3_._peg_._885, 1256217_._3_._peg_._1141, 1256217_._3_._peg_._1569, 1256217_._3_._peg_._2208, 1256217_._3_._peg_._1395, 1256217_._3_._peg_._534, 1256217_._3_._peg_._256